Histidine metabolism in Acinetobacter pittii TG6411
Subsystem of AGORA2 Acinetobacter pittii TG6411, a genome-scale metabolic model of Acinetobacter pittii TG6411, version 2.01. It holds 19 reactions and 32 genes.

reaction | equation | compartment | EC | gene rule | PMID
ATP phosphoribosyltransferase | ATP + 5-Phospho-alpha-D-ribose 1-diphosphate -> Diphosphate + 1-(5-Phosphoribosyl)-ATP | cytosol | 2.4.2.17 | 1221309.3.1610_2.peg | -
phosphoribosyl-ATP pyrophosphatase | Water + 1-(5-Phosphoribosyl)-ATP -> proton + Diphosphate + 1-(5-Phosphoribosyl)-AMP | cytosol | 3.6.1.31 | 1221309.3.573_5_4.peg | -
phosphoribosyl-AMP cyclohydrolase | Water + 1-(5-Phosphoribosyl)-AMP -> 1-(5-Phosphoribosyl)-5-[(5-phosphoribosylamino)methylideneamino]imidazole-4-carboxamide | cytosol | 3.5.4.19 | 1221309.3.573_5_4.peg | -
1-(5-phosphoribosyl)-5-[(5-phosphoribosylamino)methylideneamino)imidazole-4-carboxamide isomerase | 1-(5-Phosphoribosyl)-5-[(5-phosphoribosylamino)methylideneamino]imidazole-4-carboxamide <-> 5-[(5-phospho-1-deoxyribulos-1-ylamino)methylideneamino]-1-(5-phosphoribosyl)imidazole-4-carboxamide | cytosol | 5.3.1.16 | 1221309.3.3695_6.peg | -
Imidazole-glycerol-3-phosphate synthase | L-glutamine + 5-[(5-phospho-1-deoxyribulos-1-ylamino)methylideneamino]-1-(5-phosphoribosyl)imidazole-4-carboxamide -> 5-Amino-1-(5-Phospho-D-ribosyl)imidazole-4-carboxamide + D-erythro-1-(Imidazol-4-yl)glycerol 3-phosphate + L-glutamate + proton | cytosol | 2.4.2.- | 1221309.3.3692_7.peg | -
imidazoleglycerol-phosphate dehydratase | D-erythro-1-(Imidazol-4-yl)glycerol 3-phosphate -> Water + 3-(Imidazol-4-yl)-2-oxopropyl phosphate | cytosol | 4.2.1.19 | 1221309.3.3691_8.peg | -
Histidinol-phosphate aminotransferase (EC 2.6.1.9) | 2-Oxoglutarate + L-Histidinol phosphate <-> L-glutamate + 3-(Imidazol-4-yl)-2-oxopropyl phosphate | cytosol | 2.6.1.9 | 1221309.3.2827_9.peg | -
histidinol-phosphatase | Water + L-Histidinol phosphate -> L-Histidinol + hydrogenphosphate | cytosol | 3.1.3.15 | - | -
histidinol dehydrogenase | Water + L-Histidinol + 2 Nicotinamide adenine dinucleotide -> 3 proton + L-histidine + 2 Nicotinamide adenine dinucleotide - reduced | cytosol | 1.1.1.23 | 1221309.3.2828_15.peg | -
Histidase | L-histidine -> Ammonium + Urocanate | cytosol | 4.3.1.3 | WP_017398979.1 or B801_RS0105305 | -
Urocanase | Water + Urocanate -> 4-Imidazolone-5-propanoate | cytosol | 4.2.1.49 | WP_002119115.1 or B801_RS0105300 | -
Imidazolonepropionase | 4-Imidazolone-5-propanoate + Water -> N-Formimidoyl-L-glutamate + proton | cytosol | 3.5.2.7 | WP_017398980.1 or B801_RS0105315 | -
formimidoylglutamase | N-Formimidoyl-L-glutamate + Water + proton -> Formamide + L-glutamate | cytosol | 3.5.3.8 | B801_RS0105320 or B801_RS0100970 | -
Histidine Decarboxylase | proton + L-histidine -> Carbon dioxide + Histamine | cytosol | 4.1.1.22, 4.1.1.28 | WP_017399459.1 or B801_RS0109235 | -
L-histidinol:NAD+ oxidoreductase | L-Histidinol + Nicotinamide adenine dinucleotide <-> proton + L-Histidinal + Nicotinamide adenine dinucleotide - reduced | cytosol | - | (WP_025466607.1 or B801_RS0114525) or (B801_RS0114525 or WP_025466607.1) | -
L-histidinal:NAD+ oxidoreductase | Water + L-Histidinal + Nicotinamide adenine dinucleotide -> 2 proton + L-histidine + Nicotinamide adenine dinucleotide - reduced | cytosol | - | (B801_RS0114525 or WP_025466607.1) or (WP_025466607.1 or B801_RS0114525) | -
Imidazole Acetaldeyde Dehydrogenase | Water + imidazole-4-acetaldehyde + Nicotinamide adenine dinucleotide -> 2 proton + imidazol-4-ylacetate + Nicotinamide adenine dinucleotide - reduced | cytosol | 1.2.1.3 | B801_RS0117775 or B801_RS0100260 or B801_RS0106855 or B801_RS0108680 or WP_017399291.1 or WP_004791594.1 or WP_017399051.1 or WP_017398807.1 or B801_RS0107725 or B801_RS0105870 | -
iad[c] amidohydrolase | Water + Indole-3-acetamide -> indole-3-acetate + Ammonium | cytosol | 3.5.1.4 | B801_RS0103930 or B801_RS0108455 | -
N-Formyl-L-aspartate amidohydrolase | Water + N-Formyl-L-aspartate <-> L-aspartate + Formate | cytosol | - | B801_RS0105220 | -

Genes: 1221309.3.1610_2.peg, B801_RS0105320, B801_RS0100970, WP_017398979.1, B801_RS0105305, WP_017399459.1, B801_RS0109235, 1221309.3.2828_15.peg, WP_025466607.1, B801_RS0114525, 1221309.3.2827_9.peg, 1221309.3.3692_7.peg, 1221309.3.3691_8.peg, B801_RS0117775, B801_RS0100260, B801_RS0106855, B801_RS0108680, WP_017399291.1, WP_004791594.1, WP_017399051.1, WP_017398807.1, B801_RS0107725, B801_RS0105870, B801_RS0103930, B801_RS0108455, WP_017398980.1, B801_RS0105315, B801_RS0105220, 1221309.3.573_5_4.peg, 1221309.3.3695_6.peg, WP_002119115.1, B801_RS0105300